One subsystem of output_orthofinder_from_sf301 (PaulineGHG/aucomana), a genome-scale metabolic model of an organism or community that the file does not name: 6 reactions and 9 genes.

1. fumarase B, fumarate hydratase Class I
   (S)-malate <-> H2O + fumarate  (cytosol)
   Genes: (EcHS_A1687) or (EcHS_A1686) or (EcHS_A4363)

2. malate dehydrogenase
   (S)-malate + NAD+ <-> oxaloacetate + NADH + H+  (cytosol)
   Genes: (EcHS_A3425) or (EcHS_A1564)

3. citrate synthase
   acetyl-CoA + H2O + oxaloacetate -> citrate + CoA + H+  (cytosol)
   Genes: EcHS_A0768

4. aconitate hydrase B
   citrate <-> cis-aconitate + H2O  (cytosol)
   Genes: (EcHS_A0122) or (EcHS_A1387)

5. cis-aconitate hydratase
   cis-aconitate + H2O <-> D-threo-isocitrate  (cytosol)
   Genes: (EcHS_A0122) or (EcHS_A1387)

6. isocitrate dehydrogenase
   D-threo-isocitrate + NADP+ <-> 2-oxoglutarate + CO2 + NADPH  (cytosol)
   Genes: EcHS_A1256

Subsystem: TCA cycle IV (2-oxoglutarate decarboxylase)